lane122s000606_bin.1.o (franciscozorrilla/soil_auxo): Pyruvate metabolism
Organism: an organism or community that the file does not name
4 reactions and 4 genes.
The model file names no subsystems; reactions are grouped by the subsystem or pathway that their identifiers have in BiGG, VMH, KEGG or MetaCyc, so a group may be only a fragment of its pathway.

1. Acetate kinase (ACKr), EC 2.7.2.1, 2.7.2.15
   Acetate + ATP <=> Acetyl phosphate + ADP  (cytosol)
   Genes: k141_114311_flag_1_multi_2_0000_len_3204_1 or k141_436319_flag_1_multi_1_0000_len_2690_2

2. Aldose reductase (acetol) (ALR3)
   Acetol cytosol + H+ + Nicotinamide adenine dinucleotide phosphate - reduced => (S)-Propane-1,2-diol + Nicotinamide adenine dinucleotide phosphate  (cytosol)

3. Sodium transport out via ABC system (NAabcO), EC 3.6.3.15, 3.6.3.7
   ATP [cytosol] + H2O [cytosol] + Sodium [cytosol] => ADP [cytosol] + H+ [cytosol] + Sodium [extracellular space] + Phosphate [cytosol]
   Genes: k141_425375_flag_1_multi_3_0000_len_3006_2

4. Pyruvate decarboxylase (PYRDC), EC 4.1.1.1
   H+ + Pyruvate => Acetaldehyde + CO2  (cytosol)
   Genes: k141_193004_flag_1_multi_2_0000_len_1842_2